One subsystem of PlantCoreMetabolism v2.0.0 (ljs1002/A-role-for-fermentation-in-aerobic-conditions-as-revealed-by-computational-analysis), a genome-scale metabolic model of an organism or community that the file does not name: 4 reactions.

1. ARGINASE-RXN:Arginase, EC 3.5.3.1
   L-Arginine + H2O -> L-ORNITHINE + Urea  (mitochondrion)

2. ORNITHINE-GLU-AMINOTRANSFERASE-RXN:Ornithine--oxo-acid aminotransferase, EC 2.6.1.13
   L-ORNITHINE + 2-KETOGLUTARATE <-> L-Glutamate + L GLUTAMATE GAMMA SEMIALDEHYDE  (mitochondrion)

3. SPONTPRO-RXN:NIL
   L GLUTAMATE GAMMA SEMIALDEHYDE <-> H+ + H2O + L-DELTA-PYRROLINE_5-CARBOXYLATE  (mitochondrion)

4. SPONTPRO-RXN:NIL
   L-GLUTAMATE-GAMMA-SEMIALDEHYDE_c <-> L-DELTA1-PYRROLINE-5-CARBOXYLATE_c + H2O  (cytoplasm)

Subsystem: argininedegradationI(arginasepathway)